D-Glutamine and D-glutamate metabolism in Kocuria palustris
Subsystem of KBase model GCF_001275345.1, a genome-scale metabolic model of Kocuria palustris. It holds 3 reactions and 3 genes.
The model file names no subsystems; reactions are grouped by the subsystem or pathway that their identifiers have in BiGG, VMH, KEGG or MetaCyc, so a group may be only a fragment of its pathway.

- ATP + L-Alanine + UDP-MurNAc → ADP + Phosphate + H+ + UDP-N-acetylmuramoyl-L-alanine in the cytosol. UDP-N-acetylmuramate:L-alanine ligase (ADP-forming) (EC 6.3.2.8), encoded by KPaMU14_RS07205. KEGG R03193.
- ATP + D-Glutamate + UDP-N-acetylmuramoyl-L-alanine → ADP + Phosphate + H+ + UDP-N-acetylmuramoyl-L-alanyl-D-glutamate in the cytosol. UDP-N-acetylmuramoyl-L-alanine:D-glutamate ligase(ADP-forming) (EC 6.3.2.9), encoded by KPaMU14_RS07220. KEGG R02783.
- L-Glutamate ⇌ D-Glutamate in the cytosol. glutamate racemase (EC 5.1.1.3), encoded by KPaMU14_RS04270. KEGG R00260.